AGORA2 Enterococcus faecium TX1330: Reactions with no subsystem
Organism: Enterococcus faecium TX1330
2 reactions and 8 genes.

1. ATP synthase (four protons for one ATP) (ATPS4), EC 3.6.3.14
   ADP [cytosol] + 4 proton [extracellular space] + hydrogenphosphate [cytosol] => ATP [cytosol] + Water [cytosol] + 3 proton [cytosol]
   Genes: 525279.3.peg.733 and 525279.3.peg.734 and 525279.3.peg.735 and 525279.3.peg.736 and 525279.3.peg.737 and 525279.3.peg.738 and 525279.3.peg.739 and 525279.3.peg.740

2. biomass525
   0.0078094 acyl carrier protein + 0.092476 Peptidoglycan polymer (n subunits) + 0.50006 L-alanine + 0.0078094 S-Adenosyl-L-methionine + 0.28827 L-arginine + 0.23468 L-asparagine + 0.23468 L-aspartate + 40.1701 ATP + 0.0078094 calcium(2+) + 0.0078094 Chloride + 0.0078094 Coenzyme A + 0.0078094 Co2+ + 0.12988 CTP + 0.0078094 Cu2+ + 0.08898 L-cysteine + 0.011747 dATP + 0.011747 dCTP + 0.011747 dGTP + DNA replication + 0.011747 dTTP + 0.0078094 Flavin adenine dinucleotide oxidized + 0.0078094 Fe2+ + 0.0078094 Fe3+ + 0.25601 L-glutamine + 0.25601 L-glutamate + 0.5958 Glycine + 0.001806 glycerol teichoic acid (n=45), linked, unsubstituted + 0.001806 glycerol teichoic acid (n=45), linked, D-ala substituted + 0.001806 glycerol teichoic acid (n=45), linked, glucose substituted + 0.2091 GTP + 34.7965 Water + 0.092623 L-histidine + 0.28255 L-isoleucine + 0.0078094 potassium + 0.43866 L-leucine + 0.33355 L-lysine + 0.14934 L-methionine + 0.0078094 magnesium + 0.0078094 Mn2+ + 0.0078094 Nicotinamide adenine dinucleotide + 0.0078094 Nicotinamide adenine dinucleotide phosphate + 0.18056 L-phenylalanine + 0.21543 L-proline + Protein biosynthesis + 0.0078094 Pyridoxal 5-phosphate + 0.0078094 Riboflavin + RNA transcription + 0.2097 L-serine + 0.0078094 sulfate + 0.001885 minor teichoic acid (acetylgalactosamine glucose phosphate, n=30) + 0.24665 L-threonine + 0.055157 L-tryptophan + 0.13425 L-tyrosine + 0.092476 Undecaprenyl diphosphate + 0.14027 UTP + 0.4116 L-valine + 0.0078094 Zinc => 0.092476 Peptidoglycan polymer (n-1 subunits) + 40 ADP + 0.0078094 apoprotein + Produced biomass + 40 proton + 39.9922 hydrogenphosphate + 0.6024 Diphosphate  (cytosol)